Fructose and mannose metabolism in Leptothrix cholodnii SP-6
Subsystem of KBase model GCF_000019785.1, a genome-scale metabolic model of Leptothrix cholodnii SP-6. It holds 7 reactions and 11 genes.
The model file names no subsystems; reactions are grouped by the subsystem or pathway that their identifiers have in BiGG, VMH, KEGG or MetaCyc, so a group may be only a fragment of its pathway.

reaction | equation | compartment | EC | gene rule | PMID
D-Fructose 1-phosphate D-glyceraldehyde-3-phosphate-lyase | D-fructose-1-phosphate ⇌ Glycerone-phosphate + D-Glyceraldehyde | cytosol | 4.1.2.13 | LCHO_RS18670 and LCHO_RS01820 | -
L-Rhamnulose-1-phosphate lactaldehyde-lyase | L-Rhamnulose 1-phosphate ⇌ Glycerone-phosphate + L-Lactaldehyde | cytosol | 4.1.2.19 | LCHO_RS11080 | -
GDP-L-fucose:NADP+ 4-oxidoreductase (3,5-epimerizing) | NADP + GDP-L-fucose ⇌ NADPH + H+ + GDP-4-dehydro-D-rhamnose | cytosol | 1.1.1.271 | LCHO_RS11730 and LCHO_RS03140 | -
D-Glucitol:NAD+ 2-oxidoreductase | NAD + Sorbitol ⇌ NADH + H+ + D-Fructose | cytosol | 1.1.1.124, 1.1.1.138, 1.1.1.14 | LCHO_RS04430 | -
D-Mannose 6-phosphate 1,6-phosphomutase | D-mannose-6-phosphate ⇌ D-Mannose1-phosphate | cytosol | 5.4.2.8 | LCHO_RS12200 | -
GDP:D-mannose-1-phosphate guanylyltransferase | GDP + D-Mannose1-phosphate ⇌ Phosphate + GDP-mannose | cytosol | 2.7.7.22 | LCHO_RS03135 and LCHO_RS11720 | -
GDP-mannose 4,6-hydro-lyase (GDP-4-dehydro-6-deoxy-D-mannose-forming) | GDP-mannose → H2O + GDP-4-dehydro-D-rhamnose | cytosol | 4.2.1.47 | LCHO_RS03150 and LCHO_RS11725 | -